De Novo Triacylglycerol Biosynthesis TG(20:1(11Z)/18:2(9Z,12Z)/24:1(15Z)) (SMP0022806, PW023681)

Organism: Homo sapiens
Category: Metabolic

Description
A triglyceride (TG, triacylglycerol, TAG, or triacylglyceride) is an ester derived from glycerol and three fatty acids. Triglycerides are the main constituents of body fat in humans and other animals, as well as vegetable fat. They are also present in the blood to enable the bidirectional transference of adipose fat and blood glucose from the liver, and are a major component of human skin oils. (Wikipedia) De novo biosynthesis of triglycerides is also known as the phosphatidic acid pathway, and it is mainly associated with the liver and adipose tissue. All membrane-localized enzymes are coloured dark green in the image. First, dihydroxyacetone phosphate (or glycerone phosphate) from glycolysis is used by the cytosolic enzyme glycerol-3-phosphate dehydrogenase [NAD(+)] to synthesize sn-glycerol 3-phosphate. Second, the mitochondrial outer membrane enzyme glycerol-3-phosphate acyltransferase esterifies an acyl-group to the sn-1 position of sn-glycerol 3-phosphate to form 1-acyl-sn-glycerol 3-phosphate (lysophosphatidic acid or LPA). The next three steps are localized to the endoplasmic reticulum membrane. The enzyme 1-acyl-sn-glycerol-3-phosphate acyltransferase converts LPA into phosphatidic acid (1,2-diacyl-sn-glycerol 3-phosphate) by esterifying an acyl-group to the sn-2 position of the glycerol backbone. Next, magnesium-dependent phosphatidate phosphatase catalyzes the conversion of phosphatidic acid into diacylglycerol. Last, the enzyme diacylglycerol O-acyltransferase synthesizes triacylglycerol from diacylglycerol and a fatty acyl-CoA.

Proteins
Glycerol-3-phosphate acyltransferase 1, mitochondrial (GPAM, Q9HCL2); Glycerol-3-phosphate dehydrogenase [NAD(+)], cytoplasmic (GPD1, P21695); 1-acyl-sn-glycerol-3-phosphate acyltransferase alpha (AGPAT1, Q99943); Diacylglycerol O-acyltransferase 1 (DGAT1, O75907); Phosphatidate phosphatase LPIN1 (LPIN1, Q14693)

Metabolites
Coenzyme A; DG(20:1(11Z)/18:2(9Z,12Z)/0:0); Dihydroxyacetone phosphate; Glycerol 3-phosphate; Gondoyl-CoA; Hydrogen Ion; LPA(20:1(11Z)/0:0); Linoleoyl-CoA; NAD; NADH; Nervonoyl-CoA; PA(20:1(11Z)/18:2(9Z,12Z)); Phosphate; TG(20:1(11Z)/18:2(9Z,12Z)/24:1(15Z)); Water

Reactions
1. NADH + Dihydroxyacetone phosphate + Hydrogen Ion => NAD + Glycerol 3-phosphate; catalysed by Glycerol-3-phosphate dehydrogenase [NAD(+)], cytoplasmic (GPD1)
2. Gondoyl-CoA + Glycerol 3-phosphate => Coenzyme A + LPA(20:1(11Z)/0:0); catalysed by Glycerol-3-phosphate acyltransferase 1, mitochondrial (GPAM)
3. Linoleoyl-CoA + LPA(20:1(11Z)/0:0) => Coenzyme A + PA(20:1(11Z)/18:2(9Z,12Z)); catalysed by 1-acyl-sn-glycerol-3-phosphate acyltransferase alpha (AGPAT1)
4. Water + PA(20:1(11Z)/18:2(9Z,12Z)) => DG(20:1(11Z)/18:2(9Z,12Z)/0:0) + Phosphate; catalysed by Phosphatidate phosphatase LPIN1 (LPIN1)
5. Nervonoyl-CoA + DG(20:1(11Z)/18:2(9Z,12Z)/0:0) => Coenzyme A + TG(20:1(11Z)/18:2(9Z,12Z)/24:1(15Z)); catalysed by Diacylglycerol O-acyltransferase 1 (DGAT1)

Linked pathways
Glycolysis via Dihydroxyacetone phosphate

References
PMID 18238778, PMID 21873652, PMID 16214399, PMID 8944226, PMID 24549054, PMID 7772607, PMID 14702039, PMID 17974005